SRR9222442.asm1 (Gibbons-Lab/2021_microbiome_course_data): Reactions with no subsystem
Organism: an organism or community that the file does not name
49 reactions and 51 genes.

- NADH + Phenylacetaldehyde ⇌ NAD+ + Phenylethyl alcohol in the cytosol. Aryl alcohol dehydrogenase, encoded by k141_111_76.
- Decanoyl-CoA (n-C10:0CoA) + NAD+ → Trans-Dec-2-enoyl-CoA + H+ + NADH in the cytosol. Acyl-CoA dehydrogenase (decanoyl-CoA) (EC 1.3.99.3), encoded by k141_436_34.
- Dodecanoyl-CoA (n-C12:0CoA) + NAD+ → Trans-Dodec-2-enoyl-CoA + H+ + NADH in the cytosol. Acyl-CoA dehydrogenase (dodecanoyl-CoA), encoded by k141_436_34.
- Citrate ⇌ Cis-Aconitate + H2O in the cytosol. Aconitase I, encoded by k141_299_82.
- Cis-Aconitate + H2O ⇌ Isocitrate in the cytosol. Aconitase II, encoded by k141_299_82.
- 3'-Phosphoadenylylselenate + Reduced thioredoxin → 2 H+ + Adenosine 3',5'-bisphosphate + Selenite + Oxidized thioredoxin in the cytosol. Phosphoadenylyl selenate reductase  thioredoxin, encoded by k141_274_133 or k141_613_122.
- 5-amino-1-(5-phospho-D-ribosyl)imidazole + S-Adenosyl-L-methionine → 4-Amino-2-methyl-5-phosphomethylpyrimidine + Carbon monoxide + 5'-Deoxyadenosine + Formate + H+ + L-Methionine in the cytosol. Phosphomethylpyrimidine synthase, encoded by k141_57_16.
- 4-Amino-2-methyl-5-phosphomethylpyrimidine + ATP → 2-Methyl-4-amino-5-hydroxymethylpyrimidine diphosphate + ADP + H+ in the cytosol. 4-amino-5-hydroxymethyl-2-methylpyrimidine 5-phosphotransferase (ATP), no gene assigned.
- 0.000223 10-Formyltetrahydrofolate + 0.513689 L-Alanine + 0.000223 S-Adenosyl-L-methionine + 0.295792 L-Arginine + 0.241055 L-Asparagine + 0.241055 L-Aspartate + 54.1248 ATP + 0.005205 Calcium + 0.005205 Chloride + 0.000576 CoA + 0.0001 Co2+ + 0.133508 CTP + 0.000709 Copper + 0.09158 L-Cysteine + 0.026166 DATP + 0.027017 DCTP + 0.027017 DGTP + 0.026166 DTTP + 0.000223 FAD + 0.006715 Fe2+ + 0.007808 Iron (Fe3+) + 0.26316 L-Glutamine + 0.26316 L-Glutamate + 0.612638 Glycine + 0.215096 GTP + 48.6015 H2O + 0.094738 L-Histidine + 0.290529 L-Isoleucine + 0.195193 Potassium + 0.450531 L-Leucine + 0.343161 L-Lysine + 0.153686 L-Methionine + 0.008675 Magnesium + 0.000223 5,10-Methylenetetrahydrofolate + 0.000691 Manganese + 0.0001 Menaquinol 8 + 0.001831 NAD+ + 0.000447 NADP+ + 0.185265 L-Phenylalanine + 0.221055 L-Proline + 0.000223 Pyridoxal 5'-phosphate + 0.000223 Riboflavin C17H20N4O6 + 0.215792 L-Serine + 0.004338 Sulfate + 0.000223 5,6,7,8-Tetrahydrofolate + 0.000223 Thiamine diphosphate + 0.253687 L-Threonine + 0.056843 L-Tryptophan + 0.137896 L-Tyrosine + 0.1 Undecaprenyl-diphospho-N-acetylmuramoyl-(N-acetylglucosamine)-L-ala-D-glu-meso-2,6-diaminopimeloyl-D-ala-D-ala + 0.144104 UTP + 0.423162 L-Valine + 0.000341 Zinc → 53.95 ADP + 53.95 H+ + 53.9457 Phosphate + 0.773903 Diphosphate in the cytosol. Biomass reaction, no gene assigned.
- 5-amino-1-(5-phospho-D-ribosyl)imidazole + ATP + CO2 + H2O → 5-Carboxyamino-1-(5-phospho-D-ribosyl)imidazole + ADP + 2 H+ + Phosphate in the cytosol. Phosphoribosylaminoimidazole carboxylase, encoded by k141_613_115.
- 5-Carboxyamino-1-(5-phospho-D-ribosyl)imidazole → 5-amino-1-(5-phospho-D-ribosyl)imidazole-4-carboxylate in the cytosol. Phosphoribosylaminoimidazole carboxymutase, encoded by k141_613_114.
- Chorismate + Ammonia → Anthranilate + H2O + Pyruvate in the cytosol. Anthranilate synthase (NH3), encoded by k141_1026_29 and k141_645_120.
- 2 H+ + Pyruvate + Thiamine diphosphate → 2-(alpha-Hydroxyethyl)thiamine diphosphate + CO2 in the cytosol. Pyruvate acetaldehydetransferase (decarboxylating), encoded by k141_274_144 and k141_681_87.
- 2-(alpha-Hydroxyethyl)thiamine diphosphate + 2-Oxobutanoate → (S)-2-Aceto-2-hydroxybutanoate + H+ + Thiamine diphosphate in the cytosol. 2-aceto-2-hydroxybutanoate synthase, encoded by k141_274_144 and k141_681_87.
- 2-(alpha-Hydroxyethyl)thiamine diphosphate ⇌ Acetaldehyde + Thiamine diphosphate in the cytosol. PDC, encoded by k141_681_224.
- 2-(alpha-Hydroxyethyl)thiamine diphosphate + Pyruvate → (S)-2-Acetolactate + H+ + Thiamine diphosphate in the cytosol. Acetolactate synthase, encoded by k141_274_144 and k141_681_87.
- 2 H+ + NADH + Ammonia + Pyruvate → L-Alanine + H2O + NAD+ in the cytosol. L-alanine dehydrogenase, encoded by k141_789_13.
- 2 Hydrogen peroxide → 2 H2O + O2 in the periplasm. Catalase  periplasm, encoded by k141_208_13.
- ATP + CO2 + Ammonia → ADP + Carbamoyl phosphate + H+ in the cytosol. Carbamate kinase, encoded by k141_613_149.
- ATP + Ammonia + UTP → ADP + CTP + H+ + Phosphate in the cytosol. CTP synthase (NH3), encoded by k141_110_48.
- Cyanate + 2 H+ + Bicarbonate → 2 CO2 + Ammonia in the cytosol. Cyanate aminohydrolase, no gene assigned.
- L-Cysteine + H+ + NADPH → L-Alanine + Hydrogen sulfide + NADP+ in the cytosol. Cysteine lyase (nadph), encoded by k141_185_59.
- 2 5 Diamino 6 hydroxy 4 5 phosphoribosylamino pyrimidine + H2O → 5-Amino-6-(5'-phosphoribosylamino)uracil + Ammonia in the cytosol. Diaminohydroxyphosphoribosylaminopyrimidine deaminase, encoded by k141_414_31.
- N2-Formyl-N1-(5-phospho-D-ribosyl)glycinamide + 2 H+ + 5,6,7,8-Tetrahydrofolate → N1-(5-Phospho-D-ribosyl)glycinamide + H2O + 5,10-Methenyltetrahydrofolate in the cytosol. FGFT, encoded by k141_613_137 or k141_645_149.
- Flavodoxin (oxidized) - obsolete + H+ + NADPH → Flavodoxin (reduced) - obsolete + NADP+ in the cytosol. Flavodoxin reductase (NADPH) (EC 1.19.1.1), encoded by (k141_111_43 and k141_299_109) or (k141_111_43 and k141_811_68).
- D-Galactose ⇌ Alpha D galactose in the cytosol. Aldose 1 epimerase, encoded by k141_299_136.
- Alpha D galactose + ATP → ADP + Alpha-D-Galactose 1-phosphate + H+ in the cytosol. Galactokinase, encoded by k141_299_135.
- ATP + L-Glutamate + Ammonia → ADP + L-Glutamine + Phosphate in the cytosol. Glutamine synthetase, encoded by k141_794_58.
- ATP + L-Glutamate + TRNA (Glu) → AMP + L-Glutamyl-tRNA(Glu) + Diphosphate in the cytosol. Glutamyl tRNA synthetase, encoded by k141_185_100.
- Glutaredoxin (oxidized) + 2 Reduced glutathione → Glutaredoxin (reduced) + Oxidized glutathione in the cytosol. Glutaredoxin reductase (EC 1.8.4.2), encoded by k141_1016_82 or k141_645_332.
- H+ + Bicarbonate ⇌ Carbonic acid in the cytosol. Carboxylic acid dissociation, spontaneous (no gene).
- L-Histidinol + NAD+ → 2 H+ + L-Histidinal + NADH in the cytosol. Histidinol dehydrogenase, encoded by k141_1016_72.
- H2O + L-Histidinal + NAD+ → H+ + L-Histidine + NADH in the cytosol. Histidinal dehydrogenase, encoded by k141_1016_72.
- H2O + 4 Porphobilinogen → 4 H+ + Hydroxymethylbilane + 4 Ammonia in the cytosol. Hydroxymethylbilane synthase, encoded by k141_274_114.
- H+ + L-Malate → CO2 + L-Lactate in the cytosol. Malolactic enzyme, encoded by k141_1016_52.
- 2-C-methyl-D-erythritol 2,4-cyclodiphosphate + 2 Reduced ferredoxin + H+ → 2 Oxidized ferredoxin + 1-hydroxy-2-methyl-2-(E)-butenyl 4-diphosphate + H2O in the cytosol. 2C-methyl-D-erythritol 2,4 cyclodiphosphate dehydratase (FRDX), encoded by k141_185_74.
- Hydrogen peroxide + H+ + NADH → 2 H2O + NAD+ in the cytosol. NADH peroxidase (EC 1.11.1.1), encoded by k141_789_26 and k141_789_27.
- NAD+ + O-Phospho-4-hydroxy-L-threonine → 2-Amino-3-oxo-4-phosphonooxybutyrate + H+ + NADH in the cytosol. Pyrodoxine-5-phosphate synthase a, encoded by k141_47_96.
- 2-Amino-3-oxo-4-phosphonooxybutyrate + H+ → 3-Amino-2-oxopropyl phosphate + CO2 in the cytosol. Pyrodoxine-5-phosphate synthase b, no gene assigned.
- 3-Amino-2-oxopropyl phosphate + 1-deoxy-D-xylulose 5-phosphate ⇌ 2 H2O + H+ + Pyridoxine 5'-phosphate + Phosphate in the cytosol. Pyrodoxine-5-phosphate synthase c, encoded by k141_185_32.
- H2O + Phosphonate → Hydrogen + Phosphate in the periplasm. Phosphonate hydrogenase (periplasm), encoded by k141_193_7.
- Farnesyl diphosphate + 4 Isopentenyl diphosphate → All-trans-Heptaprenyl diphosphate + 4 Diphosphate in the cytosol. Prenyl transferase, encoded by k141_274_45.
- L-Threonine → 2-Oxobutanoate + H+ + Ammonia in the cytosol. L-threonine deaminase, encoded by k141_274_140.
- GTP + Thymidine → DTMP + GDP + H+ in the cytosol. Thymidine kinase GTPThymidine, encoded by k141_645_239.
- C'-(3-Indolyl)-glycerol 3-phosphate → Glyceraldehyde 3-phosphate + Indole in the cytosol. Tryptophan synthase, encoded by k141_645_380 and k141_645_381.
- Indole + L-Serine ⇌ H2O + L-Tryptophan in the cytosol. Tryptophan synthase, encoded by k141_645_380 and k141_645_381.
- H2O + Urea → CO2 + 2 Ammonia in the cytosol. Urease, encoded by k141_834_34 and k141_834_35 and k141_834_36 and k141_834_37 and k141_834_38 and k141_834_39.
- Glyoxylate + 2 H+ + NADH + Ammonia → Glycine + H2O + NAD+ in the cytosol. Glycine oxidoreductase (NADH), encoded by k141_789_13.
- Glycine + H2O + O2 → Glyoxylate + Hydrogen peroxide + H+ + Ammonia in the cytosol. Glycine oxidase, encoded by k141_57_12.